Pathway: DNA replication - Rhodococcus sp. PAMC28707
KEGG pathway rhpc03030
Organism: Rhodococcus sp. PAMC28707 (Prokaryotes > Bacteria > Actinomycetota > Rhodococcus)
Genes are placed on KEGG's reference pathway by orthology. The organism may not use every step.
Only part of this genome's gene assignments is listed here.
Class: Genetic Information Processing > Replication and repair

A complex network of interacting proteins and enzymes is required for DNA replication. Generally, DNA replication follows a multistep enzymatic pathway. At the DNA replication fork, a DNA helicase (DnaB or MCM complex) precedes the DNA synthetic machinery and unwinds the duplex parental DNA in cooperation with the SSB or RPA. On the leading strand, replication occurs continuously in a 5 to 3 direction, whereas on the lagging strand, DNA replication occurs discontinuously by synthesis and joining of short Okazaki fragments. In prokaryotes, the leading strand replication apparatus consists of a DNA polymerase (pol III core), a sliding clamp (beta), and a clamp loader (gamma delta complex). The DNA primase (DnaG) is needed to form RNA primers. Normally, during replication of the lagging-strand DNA template, an RNA primer is removed either by an RNase H or by the 5 to 3 exonuclease activity of DNA pol I, and the DNA ligase joins the Okazaki fragments. In eukaryotes, three DNA polymerases (alpha, delta, and epsilon) have been identified. DNA primase forms a permanent complex with DNA polymerase alpha. PCNA and RFC function as a clamp and a clamp loader. FEN 1 and RNase H1 remove the RNA from the Okazaki fragments and DNA ligase I joins the DNA.

Genes
- polA (E5720_20265): DNA polymerase I [K02335; EC 2.7.7.7]
- dnaE (E5720_19820): DNA polymerase III subunit alpha [K02337; EC 2.7.7.7]
